Cell wall biosynthesis in Bacillus cereus BAG2X1 3
Subsystem of AGORA2 Bacillus cereus BAG2X1 3, a genome-scale metabolic model of Bacillus cereus BAG2X1 3, version 2.01. It holds 80 reactions and 69 genes.

- dTDP-4-amino-4,6-dideoxy-D-galactose <-> dTDP-3-oxo-4,6-dideoxy-D-glucose + Ammonium in the cytosol. dTDP-4-amino-4,6-dideoxy-D-glucose ammonia-lyase(dTDP-3-oxo-4,6-dideoxy-D-glucose-forming), encoded by WP_000960333.1 or ICY_RS18890 or WP_001225453.1 or ICY_RS23135.
- CMP + 2 H+ + Plasmenylethanolamine <-> 1-Alkenyl-2-acylglycerol + CDP-ethanolamine(1-) in the cytosol. R07384, encoded by WP_000893063.1 or ICY_RS06830.
- H2O + Plasmenylethanolamine <-> 1-Alkenyl-2-acylglycerol + O-phosphonatoethanaminium(1-) in the cytosol. Plasmenylethanolamine ethanolamine phosphohydrolase, encoded by WP_000731032.1 or WP_000823154.1.
- N-Acetyl-beta-D-mannosaminyl-1,4-N-acetyl-D- glucosaminyldiphosphoundecaprenol + 45 CDPglycerol <-> 45 CMP + 45 H+ + Prenol-45n teichoic acid in the cytosol. CDP-glycerol polyglycerophosphate glycerophosphotransferase, no gene assigned.
- 45 D-alanine + 45 ATP + Prenol-45n teichoic acid -> 45 AMP + 45 H2O + 45 Diphosphate + Prenol-45n teichoic acid-alanine substituted in the cytosol. D-alanine-polyphosphoribitol ligase, encoded by (ICY_RS16700 or WP_000807310.1) and ICY_RS16695 and ICY_RS16690 and (ICY_RS11035 or ICY_RS16705).
- Peptidoglycan polymer (n-1 subunits) + Prenol-45n teichoic acid-alanine substituted <-> glycerol teichoic acid (n=45), linked, D-ala substituted + Undecaprenyl phosphate in the cytosol. Teichoic acid D-alanine substituted export, encoded by ICY_RS00480 and ICY_RS00485.
- UDP-N-acetyl-alpha-D-glucosamine(2-) + Undecaprenyl phosphate -> UMP + Undecaprenyl diphospho N-acetyl-glucosamine in the cytosol. UDP-N-acetylglucosamine:undecaprenylphosphate N-acetylglucosamine -1-phosphate transferase (EC 2.7.8.33), encoded by ICY_RS00810.
- H2O + 30 UDP-N-acetyl-D-galactosamine(2-) + 30 UDPglucose <-> minor teichoic acid (acetylgalactosamine glucose phosphate, n=30) + 30 UDP + 30 UMP in the cytosol. Minor teichoic acid synthesis (n=30), no gene assigned.
- 45 UDP-N-acetyl-D-galactosamine(2-) + 45 UDP-D-glucuronate <-> 45 H+ + teichuronic acid (GlcA + GalNac, 45 repeating unit) + 45 UDP + 45 UMP in the cytosol. teichuronic acid n=45 unlinked GalNAc-GlcA repeated, no gene assigned.
- UDP-N-acetylmuramoyl-L-alanyl-gamma-D-glutamyl-L-lysyl-D-alanyl-D-alanine + Undecaprenyl phosphate -> Undecaprenyl-diphospho-N-acetylmuramoyl-L-alanyl-gamma-D-glutamyl-L-lysyl-D-alanyl-D-alanine + UMP in the cytosol. phospho-N-acetylmuramoyl-pentapeptide-transferase (gamma-glutamate) (EC 2.7.8.13), encoded by ICY_RS06830 or WP_000893063.1.
- Undecaprenyl-diphospho-N-acetylmuramoyl-L-alanyl-gamma-D-glutamyl-L-lysyl-D-alanyl-D-alanine + UDP-N-acetyl-alpha-D-glucosamine(2-) -> H+ + Undecaprenyl-diphospho-N-acetylmuramoyl-(N-acetylglucosamine)-L-alanyl-gamma-D-glutamyl-L-lysyl-D-alanyl-D-alanine + UDP in the cytosol. UDP-N-acetylglucosamine-N-acetylmuramyl-(pentapeptide)pyrophosphoryl-undecaprenol N-acetylglucosamine transferase (EC 2.4.1.227), encoded by ICY_RS05135 or ICY_RS06845 or WP_001265418.1 or WP_000724786.1.
- ATP + Ammonium + Undecaprenyl-diphospho-N-acetylmuramoyl-(N-acetylglucosamine)-L-alanyl-gamma-D-glutamyl-L-lysyl-D-alanyl-D-alanine -> ADP + H+ + phosphate + Undecaprenyl-diphospho-N-acetylmuramoyl-(N-acetylglucosamine)-L-alanyl-D-isoglutaminyl-L-lysyl-D-alanyl-D-alanine in the cytosol. glutamine synthetase (uaaGgla) (EC 6.3.1.2), encoded by ICY_RS07860.
- Undecaprenyl phosphate + UDP-N-acetylmuramoyl-L-alanyl-D-glutamyl-meso-2,6-diaminopimeloyl-D-alanyl-D-alanine -> Undecaprenyl-diphospho-N-acetylmuramoyl-L-alanyl-D-glutamyl-meso-2,6-diaminopimeloyl-D-alanyl-D-alanine + UMP in the cytosol. phospho-N-acetylmuramoyl-pentapeptide-transferase (meso-2,6-diaminopimelate) (EC 2.7.8.13), encoded by WP_000893063.1 or ICY_RS06830.
- UDP-N-acetyl-alpha-D-glucosamine(2-) + Undecaprenyl-diphospho-N-acetylmuramoyl-L-alanyl-D-glutamyl-meso-2,6-diaminopimeloyl-D-alanyl-D-alanine -> H+ + Undecaprenyl-diphospho-N-acetylmuramoyl-(N-acetylglucosamine)-L-ala-D-glu-meso-2,6-diaminopimeloyl-D-ala-D-ala + UDP in the cytosol. UDP-N-acetylglucosamine-N-acetylmuramyl-(pentapeptide)pyrophosphoryl-undecaprenol N-acetylglucosamine transferase (EC 2.4.1.227), encoded by WP_001265418.1 or ICY_RS06845 or WP_000724786.1 or ICY_RS05135.
- ATP + Ammonium + Undecaprenyl-diphospho-N-acetylmuramoyl-(N-acetylglucosamine)-L-ala-D-glu-meso-2,6-diaminopimeloyl-D-ala-D-ala -> ADP + H+ + phosphate + Undecaprenyl-diphospho-N-acetylmuramoyl-(N-acetylglucosamine)-L-alanyl-D-glutaminyl-meso-2,6-diaminopimeloyl-D-alanyl-D-alanine in the cytosol. glutamine synthetase (uaagmda) (EC 6.3.1.2), encoded by ICY_RS07860.
- Peptidoglycan polymer (n-1 subunits) + H+ + Undecaprenyl-diphospho-N-acetylmuramoyl-(N-acetylglucosamine)-L-ala-D-glu-meso-2,6-diaminopimeloyl-D-ala-D-ala -> Peptidoglycan polymer (n subunits) + CO2 + Undecaprenyl diphosphate in the cytosol. Peptidoglycan subunit synthesis, encoded by ICY_RS25530 or ICY_RS18125 or ICY_RS16285 or ICY_RS23760 or ICY_RS15805 or ICY_RS12840.
- H2O + Undecaprenyl diphosphate -> H+ + phosphate + Undecaprenyl phosphate in the cytosol. undecaprenyl-diphosphatase (EC 3.6.1.27), encoded by ICY_RS16630 or ICY_RS11880 or WP_000010618.1 or WP_001110137.1 or WP_001279965.1 or ICY_RS19975 or WP_000122457.1 or WP_000010616.1 or ICY_RS21875.
- Peptidoglycan polymer (n-1 subunits) + Prenol-45n teichoic acid-glucose substituted <-> glycerol teichoic acid (n=45), linked, glucose substituted + Undecaprenyl phosphate in the cytosol. Teichoic acid glucose substituted export, encoded by ICY_RS00480 and ICY_RS00485.
- Peptidoglycan polymer (n-1 subunits) + Prenol-45n teichoic acid <-> glycerol teichoic acid (n=45), linked, unsubstituted + Undecaprenyl phosphate in the cytosol. Teichoic acid unsubstituted export, encoded by ICY_RS00485 and ICY_RS00480.
- Prenol-45n teichoic acid + 45 UDPglucose <-> 45 H+ + Prenol-45n teichoic acid-glucose substituted + 45 UDP in the cytosol. Polyglycerol-phosphate alpha-glucosyltransferase, encoded by ICY_RS25835 or ICY_RS25300.
- Ethanolamine -> Acetaldehyde + Ammonium in the cytosol. Ethanolamine ammonia-lyase (EC 4.3.1.7), encoded by WP_000625689.1 or ICY_RS21835.
- Acetyl-CoA + D-Glucosamine 1-phosphate -> N-Acetyl-D-glucosamine 1-phosphate + CoA + H+ in the cytosol. glucosamine-1-phosphate N-acetyltransferase (EC 2.3.1.157), encoded by 1053181.3.4979_5_4.peg.
- ATP + Ammonium + Undecaprenyl-diphospho-N-acetylmuramoyl-(N-acetylglucosamine)-L-alanyl-D-glutamyl-L-lysyl-D-alanyl-D-alanine -> ADP + H+ + phosphate + Undecaprenyl-diphospho-N-acetylmuramoyl-(N-acetylglucosamine)-L-alanyl-D-glutaminyl-L-lysyl-D-alanyl-D-alanine in the cytosol. glutamine synthetase (uaaAgld) (EC 6.3.1.2), encoded by ICY_RS07860.
- Glycerol 3-phosphate + fa6coa,Iso-C16:0 CoA Isohexadecanoyl-CoA <-> 1-hexadecanoyl-sn-glycerol 3-phosphate + CoA in the cytosol. Hexadecanoyl(palmitoyl)-glycerol-3-phosphate O-acyltransferase, encoded by (WP_000610882.1 or WP_000587637.1) or (ICY_RS08275 and ICY_RS07135).
- 1,2-Diisoheptadecanoyl-sn-glycerol + UDPglucose <-> H+ + Monoglucosyl-1,2 diisoheptadecanoylglycerol + UDP in the cytosol. isoheptadecanoyl-UDP-glucosyltransferase (monoglucosyl), encoded by ICY_RS20995.
- Monoglucosyl-1,2 diisoheptadecanoylglycerol + UDPglucose <-> Diglucosyl-1,2 diisoheptadecanoylglycerol + H+ + UDP in the cytosol. isoheptadecanoyl-UDP-glucosyltransferase (diglucosyl), encoded by ICY_RS20995.
- 24 CDPglycerol + Diglucosyl-1,2 diisoheptadecanoylglycerol <-> 24 CMP + 24 H+ + Isoheptadecanoyllipoteichoic acid (n=24), linked, unsubstituted in the cytosol. isoheptadecanoyl-lipoteichoic acid synthesis (n=24), linked, unsubstituted (EC 2.7.8.12), no gene assigned.
- Isoheptadecanoyllipoteichoic acid (n=24), linked, unsubstituted + 24 UDPglucose <-> 24 H+ + Isoheptadecanoyllipoteichoic acid (n=24), linked, glucose substituted + 24 UDP in the cytosol. Isoheptadecanoyl-lipoteichoic acid synthesis n=24 linked glucose substituted, encoded by ICY_RS25835 or ICY_RS25300.
- 24 D-alanine + 24 ATP + Isoheptadecanoyllipoteichoic acid (n=24), linked, unsubstituted -> 24 AMP + 24 H2O + Isoheptadecanoyllipoteichoic acid (n=24), linked, D-alanine substituted + 24 Diphosphate in the cytosol. Isoheptadecanoyl-lipoteichoic acid synthesis n=24 unlinked D-alanine substituted, encoded by ICY_RS16705 or ICY_RS11035.
- Isoheptadecanoyllipoteichoic acid (n=24), linked, unsubstituted + 24 UDP-N-acetyl-alpha-D-glucosamine(2-) <-> 24 H+ + Isoheptadecanoyllipoteichoic acid (n=24), linked, N-acetyl-D-glucosamine + 24 UDP in the cytosol. isoheptadecanoyl-lipoteichoic acid synthesis (n=24), linked, N-acetylglucosamine substituted (EC 2.7.8.-), encoded by ICY_RS00810.
- 1,2-Diisopentadecanoyl-sn-glycerol + UDPglucose <-> H+ + Monoglucosyl-1,2 diisopentadecanoylglycerol + UDP in the cytosol. isopentadecanoyl-UDP-glucosyltransferase (monoglucosyl), encoded by ICY_RS20995.
- Monoglucosyl-1,2 diisopentadecanoylglycerol + UDPglucose <-> Diglucosyl-1,2 diisopentadecanoylglycerol + H+ + UDP in the cytosol. isopentadecanoyl-UDP-glucosyltransferase (diglucosyl), encoded by ICY_RS20995.
- 1,2-Diisotetradecanoyl-sn-glycerol + UDPglucose <-> H+ + Monoglucosyl-1,2 diisotetradecanoylglycerol + UDP in the cytosol. isotetradecanoyl-UDP-glucosyltransferase (monoglucosyl), encoded by ICY_RS20995.
- Monoglucosyl-1,2 diisotetradecanoylglycerol + UDPglucose <-> Diglucosyl-1,2 diisotetradecanoylglycerol + H+ + UDP in the cytosol. isotetradecanoyl-UDP-glucosyltransferase (diglucosyl), encoded by ICY_RS20995.
- 1,2-Diisohexadecanoyl-sn-glycerol + UDPglucose <-> H+ + Monoglucosyl-1,2 diisohexadecanoylglycerol + UDP in the cytosol. isohexadecanoyl-UDP-glucosyltransferase (monoglucosyl), encoded by ICY_RS20995.
- Monoglucosyl-1,2 diisohexadecanoylglycerol + UDPglucose <-> Diglucosyl-1,2 diisohexadecanoylglycerol + H+ + UDP in the cytosol. isohexadecanoyl-UDP-glucosyltransferase (diglucosyl), encoded by ICY_RS20995.
- 1,2-Diacyl-sn-glycerol (ditetradecanoyl, n-C14:0) + UDPglucose <-> H+ + Monoglucosyl-1,2 dimyristoylglycerol + UDP in the cytosol. Myristoyl-UDP-glucosyltransferase monoglucosyl, encoded by ICY_RS20995.
- Monoglucosyl-1,2 dimyristoylglycerol + UDPglucose <-> Diglucosyl-1,2 dimyristoylglycerol + H+ + UDP in the cytosol. Myristoyl-UDP-glucosyltransferase diglucosyl, encoded by ICY_RS20995.
- D-Glucosamine 1-phosphate <-> D-Glucosamine 6-phosphate in the cytosol. phosphoglucosamine mutase (EC 5.4.2.10), encoded by 1053181.3.4529_3.peg.
- 1,2-Diacyl-sn-glycerol (dihexadecanoyl, n-C16:0) + UDPglucose <-> H+ + Monoglucosyl-1,2 dipalmitoylglycerol + UDP in the cytosol. Palmitoyl-UDP-glucosyltransferase monoglucosyl, encoded by ICY_RS20995.
- Monoglucosyl-1,2 dipalmitoylglycerol + UDPglucose <-> Diglucosyl-1,2 dipalmitoylglycerol + H+ + UDP in the cytosol. Palmitoyl-UDP-glucosyltransferase diglucosyl, encoded by ICY_RS20995.
- Glycerol 3-phosphate + Stearoyl-CoA (n-C18:0CoA) -> 1-octadecanoyl-sn-glycerol 3-phosphate + CoA in the cytosol. Stearoyl-glycerol-3-phosphate O-acyltransferase, encoded by (WP_000587637.1 or WP_000610882.1) or (ICY_RS07135 and ICY_RS08275).
- 1,2-Diacyl-sn-glycerol (dioctadecanoyl, n-C18:0) + UDPglucose -> H+ + Monoglucosyl-1,2 distearoylglycerol + UDP in the cytosol. Stearoyl-UDP-glucosyltransferase monoglucosyl, encoded by ICY_RS20995.
- Monoglucosyl-1,2 distearoylglycerol + UDPglucose -> Diglucosyl-1,2 distearoylglycerol + H+ + UDP in the cytosol. Stearoyl-UDP-glucosyltransferase diglucosyl, encoded by ICY_RS20995.
- 24 CDPglycerol + Diglucosyl-1,2 distearoylglycerol <-> 24 CMP + 24 H+ + Stearoyllipoteichoic acid (n=24), linked, unsubstituted in the cytosol. stearoyl-lipoteichoic acid synthesis (n=24), linked, unsubstituted (EC 2.7.8.12), no gene assigned.
- Stearoyllipoteichoic acid (n=24), linked, unsubstituted + 24 UDPglucose <-> 24 H+ + Stearoyllipoteichoic acid (n=24), linked, glucose substituted + 24 UDP in the cytosol. Stearoyl-lipoteichoic acsd synthesis n=24 linked glucose substituted, encoded by ICY_RS25300 or ICY_RS25835.
- 24 D-alanine + 24 ATP + Stearoyllipoteichoic acid (n=24), linked, unsubstituted -> 24 AMP + 24 H2O + 24 Diphosphate + Stearoyllipoteichoic acid (n=24), linked, D-alanine substituted in the cytosol. Stearoyl-lipoteichoic acid synthesis n=24 unlinked D-alanine substituted, encoded by ICY_RS16705 or ICY_RS11035.
- Stearoyllipoteichoic acid (n=24), linked, unsubstituted + 24 UDP-N-acetyl-alpha-D-glucosamine(2-) <-> 24 H+ + Stearoyllipoteichoic acid (n=24), linked, N-acetyl-D-glucosamine + 24 UDP in the cytosol. stearoyl-lipoteichoic acid synthesis (n=24), linked, N-acetylglucosamine substituted (EC 2.7.8.-), encoded by ICY_RS00810.
- Glycerol 3-phosphate + Tetradecanoyl-CoA (n-C14:0CoA) <-> 1-tetradecanoyl-sn-glycerol 3-phosphate + CoA in the cytosol. Tetradecanoyl-CoA(myristoyl)-glycerol-3-phosphate O-acyltransferase, encoded by (WP_000610882.1 or WP_000587637.1) or (ICY_RS07135 and ICY_RS08275).
- dTDP-4-dehydro-6-deoxy-alpha-D-glucose(2-) -> dTDP-4-dehydro-6-deoxy-L-mannose(2-) in the cytosol. DTDP-4-Dehydrorhamnose 3, 5-Epimerase (EC 5.1.3.13), encoded by ICY_RS17530 or WP_000869426.1.
- 24 CDPglycerol + Diglucosyl-1,2 dianteisoheptadecanoylglycerol <-> Anteisoheptadecanoyllipoteichoic acid (n=24), linked, unsubstituted + 24 CMP + 24 H+ in the cytosol. anteisoheptadecanoyl-lipoteichoic acid synthesis (n=24), linked, unsubstituted (EC 2.7.8.12), no gene assigned.
- Anteisoheptadecanoyllipoteichoic acid (n=24), linked, unsubstituted + 24 UDPglucose <-> Anteisoheptadecanoyllipoteichoic acid (n=24), linked, glucose substituted + 24 H+ + 24 UDP in the cytosol. Anteisoheptadecanoyl-lipoteichoic acid synthesis n=24 linked glucose substituted, encoded by ICY_RS25835 or ICY_RS25300.
- Anteisoheptadecanoyllipoteichoic acid (n=24), linked, unsubstituted + 24 D-alanine + 24 ATP -> Anteisoheptadecanoyllipoteichoic acid (n=24), linked, D-alanine substituted + 24 AMP + 24 H2O + 24 Diphosphate in the cytosol. Anteisoheptadecanoyl-lipoteichoic acid synthesis n=24 unlinked D-alanine substituted, encoded by ICY_RS11035 or ICY_RS16705.
- Anteisoheptadecanoyllipoteichoic acid (n=24), linked, unsubstituted + 24 UDP-N-acetyl-alpha-D-glucosamine(2-) <-> Anteisoheptadecanoyllipoteichoic acid (n=24), linked, N-acetyl-D-glucosamine + 24 H+ + 24 UDP in the cytosol. anteisoheptadecanoyl-lipoteichoic acid synthesis (n=24), linked, N-acetylglucosamine substituted (EC 2.7.8.-), encoded by ICY_RS00810.
- Myristoyllipoteichoic acid (n=24), linked, unsubstituted + 24 UDPglucose <-> 24 H+ + Myristoyllipoteichoic acid (n=24), linked, glucose substituted + 24 UDP in the cytosol. Myristoyl-lipoteichoic acid synthesis n=24 linked glucose substituted, encoded by ICY_RS25300 or ICY_RS25835.
- Palmitoyllipoteichoic acid (n=24), linked, unsubstituted + 24 UDPglucose <-> 24 H+ + Palmitoyllipoteichoic acid (n=24), linked, glucose substituted + 24 UDP in the cytosol. Palmitoyl-lipoteichoic acid synthesis n=24 linked glucose substituted, encoded by ICY_RS25300 or ICY_RS25835.
- Anteisopentadecanoyllipoteichoic acid (n=24), linked, unsubstituted + 24 UDPglucose <-> Anteisopentadecanoyllipoteichoic acid (n=24), linked, glucose substituted + 24 H+ + 24 UDP in the cytosol. Anteisopentadecanoyl-lipoteichoic acid synthesis n=24 linked glucose substituted, encoded by ICY_RS25835 or ICY_RS25300.
- Isotetradecanoyllipoteichoic acid (n=24), linked, unsubstituted + 24 UDPglucose <-> 24 H+ + Isotetradecanoyllipoteichoic acid (n=24), linked, glucose substituted + 24 UDP in the cytosol. Isotetradecanoyl-lipoteichoic acid synthesis n=24 linked glucose substituted, encoded by ICY_RS25835 or ICY_RS25300.
- Isopentadecanoyllipoteichoic acid (n=24), linked, unsubstituted + 24 UDPglucose <-> 24 H+ + Isopentadecanoyllipoteichoic acid (n=24), linked, glucose substituted + 24 UDP in the cytosol. Isopentadecanoyl-lipoteichoic acid synthesis n=24 linked glucose substituted, encoded by ICY_RS25835 or ICY_RS25300.
- Isohexadecanoyllipoteichoic acid (n=24), linked, unsubstituted + 24 UDPglucose <-> 24 H+ + Isohexadecanoyllipoteichoic acid (n=24), linked, glucose substituted + 24 UDP in the cytosol. Isohexadecanoyl-lipoteichoic acid synthesis n=24 linked glucose substituted, encoded by ICY_RS25300 or ICY_RS25835.
- 24 D-alanine + 24 ATP + Myristoyllipoteichoic acid (n=24), linked, unsubstituted -> 24 AMP + 24 H2O + Myristoyllipoteichoic acid (n=24), linked, D-alanine substituted + 24 Diphosphate in the cytosol. Myristoyl-lipoteichoic acid synthesis n=24 unlinked D-alanine substituted, encoded by ICY_RS11035 or ICY_RS16705.
- 24 D-alanine + 24 ATP + Palmitoyllipoteichoic acid (n=24), linked, unsubstituted -> 24 AMP + 24 H2O + Palmitoyllipoteichoic acid (n=24), linked, D-alanine substituted + 24 Diphosphate in the cytosol. Palmitoyl-lipoteichoic acid synthesis n=24 unlinked D-alanine substituted, encoded by ICY_RS16705 or ICY_RS11035.
- Anteisopentadecanoyllipoteichoic acid (n=24), linked, unsubstituted + 24 D-alanine + 24 ATP -> Anteisopentadecanoyllipoteichoic acid (n=24), linked, D-alanine substituted + 24 AMP + 24 H2O + 24 Diphosphate in the cytosol. Anteisopentadecanoyl-lipoteichoic acid synthesis n=24 unlinked D-alanine substituted, encoded by ICY_RS16705 or ICY_RS11035.
- 24 D-alanine + 24 ATP + Isotetradecanoyllipoteichoic acid (n=24), linked, unsubstituted -> 24 AMP + 24 H2O + Isotetradecanoyllipoteichoic acid (n=24), linked, D-alanine substituted + 24 Diphosphate in the cytosol. Isotetradecanoyl-lipoteichoic acid synthesis n=24 unlinked D-alanine substituted, encoded by ICY_RS16705 or ICY_RS11035.
- 24 D-alanine + 24 ATP + Isopentadecanoyllipoteichoic acid (n=24), linked, unsubstituted -> 24 AMP + 24 H2O + Isopentadecanoyllipoteichoic acid (n=24), linked, D-alanine substituted + 24 Diphosphate in the cytosol. Isopentadecanoyl-lipoteichoic acid synthesis n=24 unlinked D-alanine substituted, encoded by ICY_RS11035 or ICY_RS16705.
- 24 D-alanine + 24 ATP + Isohexadecanoyllipoteichoic acid (n=24), linked, unsubstituted -> 24 AMP + 24 H2O + Isohexadecanoyllipoteichoic acid (n=24), linked, D-alanine substituted + 24 Diphosphate in the cytosol. Isohexadecanoyl-lipoteichoic acid synthesis n=24 unlinked D-alanine substituted, encoded by ICY_RS16705 or ICY_RS11035.
- Myristoyllipoteichoic acid (n=24), linked, unsubstituted + 24 UDP-N-acetyl-alpha-D-glucosamine(2-) <-> 24 H+ + Myristoyllipoteichoic acid (n=24), linked, N-acetyl-D-glucosamine + 24 UDP in the cytosol. myristoyl-lipoteichoic acid synthesis (n=24), linked, N-acetylglucosamine substituted (EC 2.7.8.-), encoded by ICY_RS00810.
- Palmitoyllipoteichoic acid (n=24), linked, unsubstituted + 24 UDP-N-acetyl-alpha-D-glucosamine(2-) <-> 24 H+ + Palmitoyllipoteichoic acid (n=24), linked, N-acetyl-D-glucosamine + 24 UDP in the cytosol. palmitoyl-lipoteichoic acid synthesis (n=24), linked, N-acetylglucosamine substituted (EC 2.7.8.-), encoded by ICY_RS00810.
- Anteisopentadecanoyllipoteichoic acid (n=24), linked, unsubstituted + 24 UDP-N-acetyl-alpha-D-glucosamine(2-) <-> Anteisopentadecanoyllipoteichoic acid (n=24), linked, N-acetyl-D-glucosamine + 24 H+ + 24 UDP in the cytosol. anteisopentadecanoyl-lipoteichoic acid synthesis (n=24), linked, N-acetylglucosamine substituted (EC 2.7.8.-), encoded by ICY_RS00810.
- Isotetradecanoyllipoteichoic acid (n=24), linked, unsubstituted + 24 UDP-N-acetyl-alpha-D-glucosamine(2-) <-> 24 H+ + Isotetradecanoyllipoteichoic acid (n=24), linked, N-acetyl-D-glucosamine + 24 UDP in the cytosol. isotetradecanoyl-lipoteichoic acid synthesis (n=24), linked, N-acetylglucosamine substituted (EC 2.7.8.-), encoded by ICY_RS00810.
- Isopentadecanoyllipoteichoic acid (n=24), linked, unsubstituted + 24 UDP-N-acetyl-alpha-D-glucosamine(2-) <-> 24 H+ + Isopentadecanoyllipoteichoic acid (n=24), linked, N-acetyl-D-glucosamine + 24 UDP in the cytosol. isopentadecanoyl-lipoteichoic acid synthesis (n=24), linked, N-acetylglucosamine substituted (EC 2.7.8.-), encoded by ICY_RS00810.
- Isohexadecanoyllipoteichoic acid (n=24), linked, unsubstituted + 24 UDP-N-acetyl-alpha-D-glucosamine(2-) <-> 24 H+ + Isohexadecanoyllipoteichoic acid (n=24), linked, N-acetyl-D-glucosamine + 24 UDP in the cytosol. isohexadecanoyl-lipoteichoic acid synthesis (n=24), linked, N-acetylglucosamine substituted (EC 2.7.8.-), encoded by ICY_RS00810.
- H+ + NADPH + UDP-N-acetyl-3-O-(1-carboxyvinyl)-D-glucosamine -> NADP+ + UDP-N-acetylmuramate in the cytosol. UDP-N-acetylenolpyruvoylglucosamine reductase (EC 1.1.1.158), encoded by ICY_RS01250 or WP_000437050.1 or ICY_RS06850 or WP_000946321.1 or WP_001057108.1 or ICY_RS15385.
- L-alanine + ATP + UDP-N-acetylmuramate -> ADP + H+ + phosphate + UDP-N-acetylmuramoyl-L-alanine in the cytosol. UDP-N-acetylmuramoyl-L-alanine synthetase (EC 6.3.2.8), encoded by ICY_RS03010 or WP_000012505.1.
- ATP + D-Glutamate + UDP-N-acetylmuramoyl-L-alanine -> ADP + H+ + phosphate + UDP-N-acetylmuramoyl-L-alanyl-D-glutamate in the cytosol. UDP-N-acetylmuramoyl-L-alanyl-D-glutamate synthetase (EC 6.3.2.9), encoded by ICY_RS06835 or WP_000860133.1.
- ATP + L-lysine + UDP-N-acetylmuramoyl-L-alanyl-D-glutamate <-> ADP + H+ + phosphate + UDP-N-acetylmuramoyl-L-alanyl-alpha-D-glutamyl-L-lysine in the cytosol. UDP-N-acetylmuramoyl-L-alanyl-D-glutamate:L-lysine ligase, encoded by ICY_RS05075 or WP_000366593.1 or WP_000656856.1.
- meso-2,6-Diaminoheptanedioate + ATP + UDP-N-acetylmuramoyl-L-alanyl-D-glutamate -> ADP + H+ + phosphate + UDP-N-acetylmuramoyl-L-alanyl-D-gamma-glutamyl-meso-2,6-diaminopimelate in the cytosol. UDP-N-acetylmuramoyl-L-alanyl-D-glutamyl-meso-2,6-diaminopimelate synthetase (EC 6.3.2.13), encoded by ICY_RS06825.
- D-Alanyl-D-alanine + ATP + UDP-N-acetylmuramoyl-L-alanyl-D-gamma-glutamyl-meso-2,6-diaminopimelate -> ADP + H+ + phosphate + UDP-N-acetylmuramoyl-L-alanyl-D-glutamyl-meso-2,6-diaminopimeloyl-D-alanyl-D-alanine in the cytosol. UDP-N-acetylmuramoyl-L-alanyl-D-glutamyl-meso-2,6-diaminopimeloyl-D-alanyl-D-alanine synthetase (EC 6.3.2.15), encoded by ICY_RS14565 or ICY_RS12165.
- Farnesyl diphosphate + 8 Isopentenyl diphosphate -> 8 Diphosphate + Undecaprenyl diphosphate in the cytosol. Undecaprenyl diphosphate synthase (EC 2.5.1.31), encoded by ICY_RS07285.
- 2-Octaprenyl-6-methoxy-1,4-benzoquinone + S-Adenosyl-L-methionine -> 2-Octaprenyl-3-methyl-6-methoxy-1,4-benzoquinone + S-Adenosyl-L-homocysteine + H+ in the cytosol. URFGTT (EC 2.1.1.-), encoded by 1053181.3.2739_13.peg or 1053181.3.3258_13.peg.

Genes: ICY_RS00810, WP_000960333.1, ICY_RS18890, WP_001225453.1, ICY_RS23135, ICY_RS16700, WP_000807310.1, ICY_RS16695, ICY_RS16690, ICY_RS11035, ICY_RS16705, ICY_RS05075, WP_000366593.1, WP_000656856.1, WP_000893063.1, ICY_RS06830, WP_000625689.1, ICY_RS21835, 1053181.3.4979_5_4.peg, ICY_RS07860, WP_000610882.1, WP_000587637.1, ICY_RS08275, ICY_RS07135, ICY_RS20995, ICY_RS25530, ICY_RS18125, ICY_RS16285, ICY_RS23760, ICY_RS15805, ICY_RS12840, 1053181.3.4529_3.peg, ICY_RS25835, ICY_RS25300, WP_000731032.1, WP_000823154.1, ICY_RS17530, WP_000869426.1, ICY_RS00480, ICY_RS00485, ICY_RS06825, ICY_RS05135, ICY_RS06845, WP_001265418.1, WP_000724786.1, ICY_RS06835, WP_000860133.1, ICY_RS03010, WP_000012505.1, ICY_RS01250, WP_000437050.1, ICY_RS06850, WP_000946321.1, WP_001057108.1, ICY_RS15385, ICY_RS16630, ICY_RS11880, WP_000010618.1, WP_001110137.1, WP_001279965.1, ICY_RS19975, WP_000122457.1, WP_000010616.1, ICY_RS21875, ICY_RS07285, ICY_RS14565, ICY_RS12165, 1053181.3.2739_13.peg, 1053181.3.3258_13.peg